Glyoxylate and dicarboxylate metabolism in Saccharomyces cerevisiae S288C
Subsystem of The Consensus Genome-Scale Metabolic Model of Yeast (hongzhonglu/digital_cell_course), a genome-scale metabolic model of Saccharomyces cerevisiae S288C. It holds 6 reactions and 2 genes.

- 2 hydrogen peroxide => 2 H2O + oxygen in the cytoplasm. catalase (EC 1.11.1.6), encoded by CTT1. PMID 3536508. KEGG ID curated (PR #220)
- ATP + coenzyme A + Oxalate <=> AMP + diphosphate + Oxalyl-CoA in the peroxisome. oxalate:CoA ligase (AMP-forming) (EC 6.-.-.-), encoded by PCS60. added after new annotation (PR #142)
- H2O + 2-phosphoglycolate => phosphate + glycolate in the cytoplasm. 2-phosphoglycolate phosphohydrolase (EC 3.1.3.18), no gene assigned. added after the Biolog update (PR #149); rhea:14369;2-phosphoglycolate_P Source
- 3-oxalomalate(3-) <=> glyoxylate + oxaloacetate in the cytoplasm. 3-oxalomalate glyoxylate-lyase (oxaloacetate-forming) (EC 4.1.3.13), no gene assigned. added after the Biolog update (PR #149); rhea:22032;3-oxalomalate(3-)_C Source
- coenzyme A + H+ + 2-hydroxyglutarate <=> glyoxylate + H2O + propionyl-CoA in the cytoplasm. seed:rxn00681, no gene assigned. metabolites observed in metabolomics data (PR #156) | model.S(400,3932) curated (PR #222) | model.S(601,3932) curated (PR #222) | model.S(610,3932) curated (PR #222)
- glyoxylate + H2O + propionyl-CoA => coenzyme A + H+ + (2R,3S)-3-methylmalate in the cytoplasm. malate/beta-methylmalate synthase (EC 2.3.3.-), no gene assigned. metabolites observed in metabolomics data (PR #156)